One subsystem of filtered-Reactions.tbl (DriesClose/Validation-PaRMMoSaHN), a genome-scale metabolic model of an organism or community that the file does not name: 7 reactions and 1 gene.

- H2O + GTP -> 2 H+ + Formate + 7,8-Dihydroneopterin 3'-triphosphate in the cytosol. GTP 7,8-8,9-dihydrolase (EC 3.5.4.16), encoded by EABAIN_06155.
- H2O + Formamidopyrimidine nucleoside triphosphate <-> H+ + Formate + 2,5-Diaminopyrimidine nucleoside triphosphate in the cytosol. formamidopyrimidine nucleoside triphosphate amidohydrolase (EC 3.5.4.16), encoded by EABAIN_06155.
- 2,5-Diaminopyrimidine nucleoside triphosphate <-> 2,5-Diamino-6-(5'-triphosphoryl-3',4'-trihydroxy-2'-oxopentyl)- amino-4-oxopyrimidine in the cytosol. 2,5-Diaminopyrimidine nucleoside triphosphate mutase (EC 3.5.4.16), encoded by EABAIN_06155.
- 2,5-Diamino-6-(5'-triphosphoryl-3',4'-trihydroxy-2'-oxopentyl)- amino-4-oxopyrimidine -> H2O + 7,8-Dihydroneopterin 3'-triphosphate in the cytosol. 2-Amino-4-hydroxy-6-(erythro-1,2,3-trihydroxypropyl) dihydropteridine triphosphate hydrolase (EC 3.5.4.16), encoded by EABAIN_06155.
- H2O + GTP -> H+ + Formamidopyrimidine nucleoside triphosphate in the cytosol. GTP 8,9-hydrolase (EC 3.5.4.16), encoded by EABAIN_06155.
- ATP + 6-hydroxymethyl dihydropterin -> H+ + AMP + 2-Amino-4-hydroxy-6-hydroxymethyl-7-8-dihydropteridinediphosphate in the cytosol. ATP:2-amino-4-hydroxy-6-hydroxymethyl-7,8-dihydropteridine 6'-pyrophosphotransferase (EC 2.7.6.3), encoded by EABAIN_06155.
- ATP + 2-amino-6-[1-hydroxyethyl]-7-methyl-7,8-dihydropterin -> 2 H+ + AMP + [1-(2-amino-7-methyl-4-oxo-7,8-dihydro-3H-pteridin-6-yl)]ethyl diphosphate in the cytosol. 2-amino-4-hydroxy-6-hydroxymethyldihydropteridine diphosphokinase (EC 2.7.6.3), encoded by EABAIN_06155.

Subsystem: 6-hydroxymethyl-dihydropterin diphosphate biosynthesis IV (Plasmodium)